A KEGG organism pathway
Organism: Shigella flexneri 301 (serotype 2a) (Prokaryotes > Bacteria > Enterobacteria > Shigella)
The steps and any description are KEGG's general ones. This genome's genes are matched to them by orthology.

Genes:
* ebgA (SF3116): cryptic beta-D-galactosidase subunit alpha [K12111; EC 3.2.1.23]
* ebgC (SF3117): cryptic beta-D-galactosidase subunit beta [K12112]

The pathway described above: Other glycan degradation - Shigella flexneri 301 (serotype 2a)
KEGG pathway sfl00511
Class: Metabolism > Glycan biosynthesis and metabolism
